Model Exported from COBRA Toolbox (emilpaulitz/PCM): glycerophospholipid metabolism
Organism: an organism or community that the file does not name
4 reactions and 5 genes.

1. phospholipase D, EC 3.1.4.4
   H2O, water [cytosol] + [GP0101] PC(16:0/18:2(9Z,12Z)) [outerChloroplastEnvelopeMembrane] → Choline [cytosol] + H+, proton [cytosol] + [GP1001] PA(16:0/18:2(9Z,12Z)), eukaryotic [outerChloroplastEnvelopeMembrane]
   KEGG R01310; MetaNetX MNXR192015

2. phospholipase D, EC 3.1.4.4
   H2O, water [cytosol] + [GP0101] PC(18:2(9Z,12Z)/18:2(9Z,12Z)) [outerChloroplastEnvelopeMembrane] → Choline [cytosol] + H+, proton [cytosol] + [GP1001] PA(18:2(9Z,12Z)/18:2(9Z,12Z)) [outerChloroplastEnvelopeMembrane]
   KEGG R01310; MetaNetX MNXR192015

3. sn-Glycerol-3-phosphate:NAD+ 2-oxidoreductase, EC 1.1.1.8
   NADH + H+, proton + Dihydroxyacetone phosphate → NAD+ + sn-Glycerol 3-phosphate  (chloroplast)
   Rhea 11092, 11093; KEGG R00842; MetaNetX MNXR99876

4. sn-glycerol-3-phosphate:NADP+ 2-oxidoreductase, EC 1.1.1.94
   NADP+ + sn-Glycerol 3-phosphate → NADPH + H+, proton + Dihydroxyacetone phosphate  (chloroplast)
   Genes: GRMZM2G063258_T02.CDS or GRMZM2G063258_T03.CDS or GRMZM2G063258_T05.CDS or GRMZM2G063258_T04.CDS or GRMZM2G063258_T01.CDS
   Rhea 11096, 11097; KEGG R00844; MetaNetX MNXR99877
   Note: Evidence and GPR from Uniprot or BRENDA